Pentose and glucuronate interconversions in Cyanothece sp. (strain PCC 7822)
Subsystem of Path2Models BMID000000140471, a genome-scale metabolic model of Cyanothece sp. (strain PCC 7822). It holds 4 reactions and 8 genes.
The model assigns no subsystems; reactions are grouped by the KEGG pathway of their KEGG reaction, so a group may be only a fragment of its pathway. Arrows are two-way because the pipeline did not curate directions.

- D-xylulose 5-phosphate(2-) <-> D-ribulose 5-phosphate(2-) in the intracellular. D-Ribulose-5-phosphate 3-epimerase (EC 5.1.3.1), encoded by Cyan7822_0124 or MetaCyc_GJAC_127_MONOMER. KEGG R01529.
- H(+) + diphosphate(3-) + UDP-D-glucose(2-) <-> H(+) + UTP (3-) + alpha-D-glucose 1-phosphate(2-) in the intracellular. UTP:alpha-D-glucose-1-phosphate uridylyltransferase (EC 2.7.7.9), encoded by Cyan7822_1062 or MetaCyc_GJAC_1078_MONOMER. KEGG R00289.
- H2O + UDP-D-glucose(2-) + 2 NAD(+) <-> 3 H(+) + 2 NADH(2-) + UDP-alpha-D-glucuronate(3-) in the intracellular. UDP-glucose:NAD+ 6-oxidoreductase (EC 1.1.1.22), encoded by Cyan7822_5295 or MetaCyc_GJAC_5349_MONOMER. KEGG R00286.
- H2O + NADP(+) + 2,5-dioxopentanoate <-> 2 H(+) + 2-oxoglutarate + NADPH in the intracellular. 2,5-dioxopentanoate:NADP+ 5-oxidoreductase (EC 1.2.1.-, 1.2.1.26, 1.2.1.3), encoded by Cyan7822_1778 or Cyan7822_5005. KEGG R00264.

Genes: Cyan7822_0124, MetaCyc_GJAC_127_MONOMER, Cyan7822_1062, MetaCyc_GJAC_1078_MONOMER, Cyan7822_5295, MetaCyc_GJAC_5349_MONOMER, Cyan7822_1778, Cyan7822_5005